One subsystem of AGORA2 Salmonella enterica subsp enterica serovar Enteritidis str 648902 6 8, a genome-scale metabolic model of Salmonella enterica subsp enterica serovar Enteritidis str 648902 6 8, version 2.01: 22 reactions and 24 genes.

1. 2-oxodipate:lipoamide 2-oxidoreductase(decarboxylating and acceptor-succinylating)
   2-oxoadipate(2-) + CoA + NAD+ → CO2 + glutaryl-CoA(5-) + NADH  (cytosol)
   Genes: WP_000972965.1

2. Lysine biosynthesis AAA pathway 2/AcetylCoA to Lysine
   N2-Acetyl-L-aminoadipyl-delta-phosphate + NADPH → N2-Acetyl-L-aminoadipate semialdehyde + NADP+ + phosphate  (cytosol)
   Genes: WP_001289141.1 or WP_000799940.1 or SEEE0268_RS42050

3. N2-(D-1-carboxylethyl)-L-lysine:NADP+ oxidoreductase (L-lysine-forming)
   H2O + Lysopine + NADP+ ⇌ H+ + L-lysine + NADPH + Pyruvate  (cytosol)
   Genes: WP_000412192.1 or SEEE0268_RS32930

4. Lysine 2,3-aminomutase (EC 5.4.3.2)
   L-lysine ⇌ (3S)-3,6-Diaminohexanoate  (cytosol)
   Genes: SEEE0268_RS45870

5. lysine decarboxylase, EC 4.1.1.18
   H+ + L-lysine → 1,5-Diaminopentane + CO2  (cytosol)
   Genes: (WP_001278580.1 or WP_000978691.1) or SEEE0268_RS38660

6. Cadaverine aminotranferase
   1,5-Diaminopentane + 2-Oxoglutarate → L-glutamate + H2O + H+ + Piperideine  (cytosol)

7. 5-aminopentanoate:2-oxoglutarate aminotransferase, EC 2.6.1.48
   5-Aminopentanoate + 2-Oxoglutarate ⇌ L-glutamate + 5-Oxopentanoate  (cytosol)

8. succinyldiaminopimelate transaminase, EC 2.6.1.17
   2-Oxoglutarate + N-Succinyl-LL-2,6-diaminoheptanedioate ⇌ L-glutamate + N-Succinyl-2-L-amino-6-oxoheptanedioate  (cytosol)
   Genes: 984225.3.3855_8.peg

9. glutarate-semialdehyde:NAD+ oxidoreductase, EC 1.2.1.20
   H2O + NAD+ + 5-Oxopentanoate ⇌ Glutarate + 2 H+ + NADH  (cytosol)

10. glutaryl-CoA synthetase, EC 6.2.1.6
   ATP + CoA + Glutarate → ADP + glutaryl-CoA(5-) + phosphate  (cytosol)

11. Piperideine dehydrogenase, EC 1.5.1
   2 H2O + NAD+ + Piperideine → 5-Aminopentanoate + H+ + NADH  (cytosol)

12. Lysine racemase
   L-lysine ⇌ D-lysine  (cytosol)
   Genes: SEEE0268_RS27340 or SEEE0268_RS26110

13. D-2,6-Diaminohexanoic acid 5,6-aminomutase
   D-lysine ⇌ 2,5-Diaminohexanoate  (cytosol)
   Genes: WP_000045262.1

14. 4-hydroxy-tetrahydrodipicolinate synthase
   L-Aspartate 4-semialdehyde + Pyruvate ⇌ 4-hydroxy-tetrahydrodipicolinate + H2O + H+  (cytosol)
   Genes: 984225.3.150.peg

15. 4-hydroxy-tetrahydrodipicolinate reductase
   4-hydroxy-tetrahydrodipicolinate + H+ + NADH ⇌ H2O + NAD+ + 2,3,4,5-Tetrahydrodipicolinate  (cytosol)
   Genes: 984225.3.2130.peg

16. tetrahydrodipicolinate succinylase, EC 2.3.1.117
   H2O + Succinyl-CoA + 2,3,4,5-Tetrahydrodipicolinate → CoA + N-Succinyl-2-L-amino-6-oxoheptanedioate  (cytosol)
   Genes: 984225.3.2300.peg

17. N-acetyl-L,L-diaminopimelate deacetylase, EC 3.5.1.47
   H2O + N6-Acetyl-LL-2,6-diaminoheptanedioate ⇌ LL-2,6-Diaminoheptanedioate + Acetate  (cytosol)
   Genes: 984225.3.265_17.peg

18. diaminopimelate epimerase, EC 5.1.1.7
   LL-2,6-Diaminoheptanedioate ⇌ meso-2,6-Diaminoheptanedioate  (cytosol)
   Genes: SEEE0268_RS25935 or WP_001160671.1

19. diaminopimelate decarboxylase, EC 4.1.1.20
   meso-2,6-Diaminoheptanedioate + H+ → CO2 + L-lysine  (cytosol)
   Genes: 984225.3.453_21.peg or 984225.3.602_21.peg

20. HMR 6975, EC 2.1.1.43
   S-Adenosyl-L-methionine + Peptidyl-L-lysine → Protein N6-Methyl-L-Lysine + S-Adenosyl-L-homocysteine  (cytosol)
   Genes: SEEE0268_RS27895

21. S-Adenosyl-L-Methionine:Cytochrome-C-L-Lysine N6-Methyltransferase, EC 2.1.1.43
   Protein N6-Methyl-L-Lysine + S-Adenosyl-L-methionine → Protein N6,N6-dimethyl-L-lysine + S-Adenosyl-L-homocysteine  (cytosol)
   Genes: SEEE0268_RS27895

22. succinyl-diaminopimelate desuccinylase, EC 3.5.1.18
   H2O + N-Succinyl-LL-2,6-diaminoheptanedioate → LL-2,6-Diaminoheptanedioate + Succinate  (cytosol)
   Genes: 984225.3.156.peg

Subsystem: Lysine metabolism